EMBL GEMs Bifidobacterium pseudolongum PV8 2: genome-scale metabolic model of Bifidobacterium pseudolongum PV8 2
Built automatically with CarveMe from the RefSeq genome (Machado et al. 2018, PMID 30192979).

The model has 998 reactions, 774 metabolites and 413 genes. Metabolites by compartment: cytosol 547, extracellular space 126, periplasm 101.
The model file names no subsystems; reactions are grouped by the subsystem or pathway that their identifiers have in BiGG, VMH, KEGG or MetaCyc, so a group may be only a fragment of its pathway.

Subsystems (reactions, genes):
- Exchange and demand reactions: 126, 0
- Transport: 67, 45
- Transport, Inner Membrane: 62, 27
- Cofactor and Prosthetic Group Biosynthesis: 62, 41
- Alternate Carbon Metabolism: 59, 44
- Nucleotide Salvage Pathway: 59, 28
- Cell Envelope Biosynthesis: 50, 29
- Glycerophospholipid metabolism: 41, 6
- Lipopolysaccharide Biosynthesis / Recycling: 41, 4
- Transport, Outer Membrane Porin: 39, 1
- Transport, extracellular: 29, 12
- Methionine Metabolism: 22, 12
- Purine and Pyrimidine Biosynthesis: 21, 23
- Tyrosine, Tryptophan, and Phenylalanine Metabolism: 19, 19
- Glycolysis / Gluconeogenesis: 17, 19
- Valine, leucine, and isoleucine metabolism: 16, 10
- Arginine and proline metabolism: 14, 12
- Inorganic Ion Transport and Metabolism: 13, 7
- Reactions with no subsystem: 13, 6
- Threonine and Lysine Metabolism: 12, 13
- Citric Acid Cycle: 10, 8
- Histidine metabolism: 10, 9
- Cysteine Metabolism: 9, 8
- Folate Metabolism: 8, 4
- Pentose phosphate pathway: 8, 6
- Pyruvate metabolism: 7, 6
- 4 hydroxyphenylacetate catabolism: 6, 4
- Tyrosine metabolism: 6, 1
- Carbohydrates and related molecules: 5, 4
- Murein Recycling: 5, 0
- Alanine and Aspartate Metabolism: 5, 9
- Polyprenyl Metabolism: 5, 2
- Glycine and Serine Metabolism: 5, 8
- Nitrogen metabolism: 4, 2
- Oxidative Phosphorylation: 4, 8
- Amino Acid Metabolism: 4, 4
- Galactose metabolism: 4, 2
- Xylan Metabolism: 4, 1
- Vitamins and Cofactor Biosynthesis: 4, 2
- Amino acids and related molecules: 4, 2
- Transport, Outer Membrane: 3, 0
- Membrane Lipid Metabolism: 3, 1
- TCA cycle: 3, 3
- Methylglyoxal Metabolism: 3, 4
- Starch metabolism: 3, 2
- Starch and sucrose metabolism: 3, 4
- Energy Metabolism: 3, 1
- Putative Transporters: 3, 2
- Glyoxylate and dicarboxylate metabolism: 3, 0
- Mannan Metabolism: 3, 1
- Murein Biosynthesis: 3, 4
- Anaplerotic Reactions: 3, 3
- PHAs Metabolism: 2, 0
- Nucleotide Metabolism: 2, 2
- Aromatic Compound degradation: 2, 0
- Pyrimidine metabolism: 2, 0
- Folate biosynthesis: 2, 0
- Fatty acid activation: 2, 1
- Glucan Metabolism: 2, 1
- Glutamate metabolism: 2, 3
- Glycine, serine, alanine, and threonine metabolism: 2, 2
- Biomass and maintenance functions: 2, 2
- Sulfur metabolism: 2, 0
- Respiration: 2, 2
- Aminosugars metabolism: 1, 1
- Nucleotides: 1, 1
- Purine metabolism (De novo): 1, 2
- Stickland Reaction: 1, 0
- Glycerolipid metabolism: 1, 1
- ARG transport: 1, 1
- Cellulose Metabolism: 1, 1
- Purine metabolism: 1, 0
- Phosphate and sulfur: 1, 0
- Membrane bioenergetics: 1, 1
- Glyoxylate Metabolism: 1, 1
- Glycogen Metabolism: 1, 1
- Calvin cycle/Pentose phosphate pathway: 1, 0
- Butanoate metabolism: 1, 1
- Citrate cycle (TCA cycle): 1, 0
- Laminarine Metabolism: 1, 1
- Photosynthesis: 1, 1
- Inositol phosphate metabolism: 1, 1
- Inositol Metabolism: 1, 0
- Wood Ljungadhl Pathway: 1, 0
- NAD Metabolism: 1, 1
- Nicotinate and nicotinamide metabolism: 1, 1
- Nitrite metabolism: 1, 1
- Arabinogalactan biosynthesis: 1, 0
- CoA Biosynthesis: 1, 0
- Nucleotides and nucleic acids: 1, 1
- Raffinose Metabolism: 1, 1
- Alternate Carbon source: 1, 1
- Fructose and mannose metabolism: 1, 0
- Secondary transporters: 1, 1
- Glycogen and sucrose metabolism: 1, 0
- Alanine, aspartate and glutamate metabolism: 1, 0
- Oxidoreduction of electron transfer metabolites: 1, 0
- Cell wall biosynthesis: 1, 0
- Lipopolysaccharide biosynthesis: 1, 1
- Cofactor and Prosthetic Group Metabolism: 1, 3
- Nucleotide interconversion: 1, 0
- Thiamine metabolism: 1, 1
- Tryptophan metabolism: 1, 2

Biomass reaction Biomass reaction: 0.000215957 10-Formyltetrahydrofolate + 0.497466 L-Alanine + 0.000215957 S-Adenosyl-L-methionine + 0.286451 L-Arginine + 0.233442 L-Asparagine + 0.233442 L-Aspartate + 52.4155 ATP + 0.00504062 Calcium + 0.00504062 Chloride + 0.000557809 Coenzyme A + 9.68419e-05 Co2+ + 0.129292 CTP + 0.000686609 Cu2+ + 0.0886878 L-Cysteine + 0.0253397 DATP + 0.0261638 DCTP + 0.0261638 DGTP + 0.0253397 DTTP + 0.000215957 Flavin adenine dinucleotide oxidized + 0.00650293 Fe2+ + 0.00756142 Fe3+ + 0.254849 L-Glutamine + 0.254849 L-Glutamate + 0.59329 Glycine + 0.208303 GTP + 47.0666 H2O + 0.0917461 L-Histidine + 0.281354 L-Isoleucine + 0.189029 Potassium + 0.436303 L-Leucine + 0.332324 L-Lysine + 0.148832 L-Methionine + 0.00840103 Magnesium + 0.000215957 5,10-Methylenetetrahydrofolate + 0.000669178 Mn2+ + 9.68419e-05 Menaquinol 8 + 0.00177318 Nicotinamide adenine dinucleotide + 0.000432883 Nicotinamide adenine dinucleotide phosphate + 0.179414 L-Phenylalanine + 0.214074 L-Proline + 0.000215957 Pyridoxal 5'-phosphate + 0.000215957 Riboflavin + 0.208977 L-Serine + 0.004201 Sulfate + 0.000215957 5,6,7,8-Tetrahydrofolate + 0.000215957 Thiamine diphosphate + 0.245675 L-Threonine + 0.0550478 L-Tryptophan + 0.133541 L-Tyrosine + 0.0968419 Undecaprenyl-diphospho-N-acetylmuramoyl-(N-acetylglucosamine)-L-ala-D-glu-meso-2,6-diaminopimeloyl-D-ala-D-ala + 0.139553 UTP + 0.409798 L-Valine + 0.000330231 Zinc => 52.2462 ADP + 52.2462 H+ + 52.242 Phosphate + 0.749462 Diphosphate